AGORA 1.03 Fusobacterium sp. 4_8, a genome-scale metabolic model of Fusobacterium sp. 4_8: subsystems with one or two reactions

- L-cysteinylglycine + Water => L-cysteine + Glycine in the cytosol. Alanyl Aminopeptidase (Cys-Gly) (EC 3.4.11.1, 3.4.11.2, 3.4.11.23), encoded by (469607.5.peg.135 or 469607.5.peg.757) or 469607.5.peg.735 or 469607.5.peg.304.
- L-cysteinylglycine + L-glutamate(1-) => Reduced glutathione + Water in the cytosol. Gamma-glutamyltransferase, no gene assigned.
Subsystem: Glutathione metabolism

- 2-Carboxy-2,5-dihydro-5-oxofuran-2-acetate + proton => 5-Oxo-4,5-dihydrofuran-2-acetate + carbon dioxide in the cytosol. 4-carboxymuconolactone decarboxylase (EC 4.1.1.44), encoded by 469607.5.peg.1785.
Subsystem: Benzoate degradation

- Formamide + Water => Formate + Ammonium in the cytosol. formamidase (EC 3.5.1.49), no gene assigned.
- carbon dioxide + glycolaldehyde => proton + 3-hydroxypyruvate in the cytosol. Glycoaldehyde:CO2 ligase, no gene assigned.
Subsystem: Glyoxylate and dicarboxylate metabolism

- dTTP + D-Glucose 1-phosphate + proton => dTDP-glucose(2-) + Diphosphate in the cytosol. Glucose-1-Phosphate Thymidylyltransferase (EC 2.7.7.24), no gene assigned.
- dTDP-glucose(2-) => dTDP-4-dehydro-6-deoxy-alpha-D-glucose(2-) + Water in the cytosol. DTDPglucose 4, 6-Dehydratase (EC 4.2.1.46), encoded by 469607.5.peg.266.
Subsystem: Nucleotide sugar metabolism

- L-Glutamyl-tRNA(Glu) + proton + Nicotinamide adenine dinucleotide phosphate - reduced => L-Glutamate 1-semialdehyde + Nicotinamide adenine dinucleotide phosphate + tRNA (Glu) in the cytosol. glutamyl-tRNA reductase (EC 1.2.1.70), encoded by 469607.5.peg.1243.
- ATP + L-glutamate(1-) + tRNA (Glu) => AMP + L-Glutamyl-tRNA(Glu) + Diphosphate in the cytosol. Glutamyl-tRNA synthetase (EC 6.1.1, 6.1.1.17, 6.1.1.24), encoded by 469607.5.peg.1764.
Subsystem: tRNA Charging

- GTP + Water => 7,8-dihydroneopterin 3-triphosphate(4-) + Formate + proton in the cytosol. GTP Cyclohydrolase I (EC 3.5.4.16), encoded by 469607.5.peg.69.
Subsystem: Tetrahydrobiopterin metabolism

- carbon dioxide + Water <=> proton + Bicarbonate in the cytosol. Carboxylic Acid Dissociation, no gene assigned.
Subsystem: Miscellaneous

- myo-inositol + Nicotinamide adenine dinucleotide => 2-Inosose + proton + Nicotinamide adenine dinucleotide - reduced in the cytosol. inositol 2 dehydrogenase (EC 1.1.1.18), encoded by 469607.5.peg.254.
Subsystem: Inositol phosphate metabolism

- 2-Methylnaphthalene + Fumarate => Naphthyl-2-methyl-succinic acid in the cytosol. Spore photoproduct lyase (EC 4.1.99.-), encoded by 469607.5.peg.1134 or 469607.5.peg.1133.
Subsystem: Naphthalene degradation

- proton + Oxaloacetate => carbon dioxide + pyruvate in the cytosol. Oxaloacetate Decarboxylase (EC 1.1.1.38, 1.1.1.40, 4.1.1.3), encoded by 469607.5.peg.488.
Subsystem: Unassigned

- Water + Diphosphate => proton + 2 hydrogenphosphate in the cytosol. Inorganic Diphosphatase (EC 3.6.1.1), encoded by 469607.5.peg.405.
Subsystem: Oxidative phosphorylation

- Isochorismate => pyruvate + Salicylic acid, o-Hydroxybenzoic acid in the cytosol. Isochorismate pyruvate-lyase (salicylate-forming), encoded by 469607.5.peg.1134 or 469607.5.peg.1133.
Subsystem: Biosynthesis of siderophore group nonribosomal peptides

- Hydrogen peroxide + Reduced thioredoxin => 2 Water + Oxidized thioredoxin in the cytosol. hydrogen peroxide reductase (thioredoxin) (EC 1.11.1.15, 1.11.1.16), encoded by 469607.5.peg.92 or 469607.5.peg.98.
Subsystem: ROS detoxification

- Water + Peptide-L-methionine + Oxidized thioredoxin <=> Peptide-L-methionine (R)-S-oxide + Reduced thioredoxin in the cytosol. Peptide-methionine thioredoxin-disulfide S-oxidoreductase, encoded by 469607.5.peg.1385 or 469607.5.peg.471.
Subsystem: Others

- proton + Nicotinamide adenine dinucleotide phosphate - reduced + Oxidized thioredoxin <=> Nicotinamide adenine dinucleotide phosphate + Reduced thioredoxin in the cytosol. Thioredoxin reductase (EC 1.8.1.9), encoded by 469607.5.peg.1311.
Subsystem: Sulfur metabolism

- 2-Oxoglutarate + L-tyrosine <=> 3-(4-hydroxyphenyl)pyruvate + L-glutamate(1-) in the cytosol. Tyrosine Transaminase (EC 2.6.1.1, 2.6.1.5, 2.6.1.57), encoded by 469607.5.peg.573.
Subsystem: Tyrosine metabolism